A KEGG organism pathway
Organism: Lysinibacillus sp. RS11 (Prokaryotes > Bacteria > Bacilli > Lysinibacillus)
Derived from the reference map by orthology, which does not show that the pathway is active here.
Only part of this genome's gene assignments is listed here.

## Reactions
  Glycine => L-Serine. 5,10-Methylenetetrahydrofolate + Glycine + H2O <=> Tetrahydrofolate + L-Serine (R00945, EC 2.1.2.1). Catalysed by glycine hydroxymethyltransferase: glyA (AB9L17_03140).
  Oxaloacetate => (S)-Malate. (S)-Malate + NAD+ <=> Oxaloacetate + NADH + H+ (R00342, EC 1.1.1.37). Catalysed by malate dehydrogenase: mdh (AB9L17_08030), mdh (AB9L17_18725).
  Acetate <=> Acetyl-CoA. ATP + Acetate + CoA <=> AMP + Diphosphate + Acetyl-CoA (R00235, EC 6.2.1.1). Catalysed by acetyl-CoA synthetase: mbcS (AB9L17_18845), acsA (AB9L17_19055), mbcS (AB9L17_24080).
  (2R)-3-Sulfolactate => 3-Sulfopyruvate. (2R)-3-Sulfolactate + NAD+ <=> 3-Sulfopyruvate + NADH + H+ (R07136, EC 1.1.1.37). Catalysed by malate dehydrogenase: mdh.
  D-Fructose 1,6-bisphosphate => D-Fructose 6-phosphate. D-Fructose 1,6-bisphosphate + H2O <=> D-Fructose 6-phosphate + Orthophosphate (R00762, EC 3.1.3.11). Catalysed by fructose-1,6-bisphosphatase II: glpX (AB9L17_03065).
  D-Fructose 6-phosphate => D-Fructose 1,6-bisphosphate. ATP + D-Fructose 6-phosphate <=> ADP + D-Fructose 1,6-bisphosphate (R00756, EC 2.7.1.11). Catalysed by 6-phosphofructokinase 1: pfkA (AB9L17_18755).
  3-Phosphonooxypyruvate => O-Phospho-L-serine. O-Phospho-L-serine + 2-Oxoglutarate <=> 3-Phosphonooxypyruvate + L-Glutamate (R04173, EC 2.6.1.52). Catalysed by phosphoserine aminotransferase: serC (AB9L17_16310).
  L-Serine => 5,10-Methylenetetrahydromethanopterin. L-Serine + 5,6,7,8-Tetrahydromethanopterin <=> 5,10-Methylenetetrahydromethanopterin + Glycine + H2O (R09099, EC 2.1.2.1). Catalysed by glycine hydroxymethyltransferase: glyA.
  2-Phospho-D-glycerate <=> 3-Phospho-D-glycerate (R01518, EC 5.4.2.11, 5.4.2.12). Catalysed by 2,3-bisphosphoglycerate-dependent phosphoglycerate mutase: AB9L17_13465; 2,3-bisphosphoglycerate-independent phosphoglycerate mutase: gpmI (AB9L17_20670).

Name of this pathway: Methane metabolism - Lysinibacillus sp. RS11
KEGG pathway lyr00680
Class: Metabolism > Energy metabolism

Methane is metabolized principally by methanotrophs and methanogens in the global carbon cycle. Methanotrophs consume methane as the only source of carbon, while methanogens produce methane as a metabolic byproduct. Methylotrophs, which are microorganisms that can obtain energy for growth by oxidizing one-carbon compounds, such as methanol and methane, are situated between methanotrophs and methanogens. Methanogens can obtain energy for growth by converting a limited number of substrates to methane under anaerobic conditions. Three types of methanogenic pathways are known: CO2 to methane, methanol to methane, and acetate to methane. Methanogens use 2-mercaptoethanesulfonate (CoM; coenzyme M) as the terminal methyl carrier in methanogenesis and have four enzymes for CoM biosynthesis. Coenzyme B-Coenzyme M heterodisulfide reductase (Hdr), requiring for the final reaction steps of methanogenic pathway, is divided into two types: cytoplasmic HdrABC in most methanogens and membrane-bound HdrED in Methanosarcina species. In methanotrophs and methyltrophs methane is oxidized to form formaldehyde, which is at the diverging point for further oxidation to CO2 for energy source and assimilation for biosynthesis. There are three pathways that convert formaldehyde to C2 or C3 compounds: serine pathway, ribulose monophosphate pathway, and xylulose monophosphate pathway. The first two pathways are found in prokaryotes and the third is found in yeast. As a special case of methylotrophs, various amines can be used as carbon sources in trimethylamine metabolism.
